One subsystem of SGB_021 (petemeng/metagenomics-best-practices), a genome-scale metabolic model of an organism or community that the file does not name: 6 reactions and 1 gene.

1. alanine racemase, EC 5.1.1.10, 5.1.1.1
   L-Alanine ⇌ D-Alanine  (cytosol)
   Genes: SGB_021__k141_13579_9
   KEGG R00401; MetaNetX MNXR95693

2. glutamine racemase, EC 5.1.1.10, 5.1.1.1
   L-Glutamine ⇌ D-Glutamine  (cytosol)
   Genes: SGB_021__k141_13579_9
   KEGG R00579; MetaNetX MNXR106589

3. serine racemase, EC 5.1.1.10, 5.1.1.1
   L-Serine ⇌ D-Serine  (cytosol)
   Genes: SGB_021__k141_13579_9
   KEGG R00589; MetaNetX MNXR104348

4. ornithine racemase, EC 5.1.1.10, 5.1.1.1
   Ornithine ⇌ D-Ornithine  (cytosol)
   Genes: SGB_021__k141_13579_9
   KEGG R00672; MetaNetX MNXR106636

5. 2-Amino-3-mercaptopropionic acid racemase, EC 5.1.1.10, 5.1.1.1
   L-Cysteine ⇌ D-Cysteine  (cytosol)
   Genes: SGB_021__k141_13579_9
   KEGG R00903; MetaNetX MNXR106740

6. amino-acid racemase, EC 5.1.1.10, 5.1.1.1
   L-Amino acid ⇌ D-Amino acid  (cytosol)
   Genes: SGB_021__k141_13579_9
   KEGG R01265; MetaNetX MNXR106895

Subsystem: PWY-8072